One subsystem of AGORA2 Rhodococcus equi ATCC 33707, a genome-scale metabolic model of Rhodococcus equi ATCC 33707, version 2.01: 157 reactions and 116 genes (part 2 of 2).

70. Glycyl-L-tyrosine transport via ABC system
   ATP [cytosol] + Glycyl-L-tyrosine [extracellular space] + H2O [cytosol] → ADP [cytosol] + Glycyl-L-tyrosine [cytosol] + H+ [cytosol] + phosphate [cytosol]
   Genes: ((g.26854.CDS.377 or g.26854.CDS.4612 or g.26854.CDS.2804)) or ((g.26854.CDS.441 or g.26854.CDS.4312 or g.26854.CDS.525 or g.26854.CDS.2927)) or ((g.26854.CDS.916 or g.26854.CDS.1604 or g.26854.CDS.879 or g.26854.CDS.3362 or g.26854.CDS.2705 or g.26854.CDS.2308 or g.26854.CDS.2188 or g.26854.CDS.4206 or g.26854.CDS.4221 or g.26854.CDS.4929))

71. Glycine Reversible Transport via Proton Symport
   Glycine [extracellular space] + H+ [extracellular space] ⇌ Glycine [cytosol] + H+ [cytosol]
   Genes: 525370.3.4486_7.peg

72. glutathione transport
   Reduced glutathione [extracellular space] → Reduced glutathione [cytosol]

73. guanine transport in via proton symport
   Guanine [extracellular space] + H+ [extracellular space] → Guanine [cytosol] + H+ [cytosol]

74. H2O Transport via Diffusion
   H2O [extracellular space] ⇌ H2O [cytosol]

75. Heme transport via ABC system, EC 3.6.3.41
   ATP [cytosol] + H2O [cytosol] + Protoheme [extracellular space] → ADP [cytosol] + H+ [cytosol] + Protoheme [cytosol] + phosphate [cytosol]

76. hexanesulfonate transport via ABC system
   ATP [cytosol] + H2O [cytosol] + hexanesulfonate [extracellular space] → ADP [cytosol] + H+ [cytosol] + hexanesulfonate [cytosol] + phosphate [cytosol]
   Genes: (g.26854.CDS.4846 or g.26854.CDS.1796) and (g.26854.CDS.1239 or g.26854.CDS.939 or g.26854.CDS.4465) and (g.26854.CDS.1898 or g.26854.CDS.4477 or g.26854.CDS.1278)

77. Mercury (Hg+2) ABC transporter
   ATP [cytosol] + H2O [cytosol] + Hg2+ [cytosol] → ADP [cytosol] + H+ [cytosol] + Hg2+ [extracellular space] + phosphate [cytosol]
   Genes: g.26854.CDS.960 or g.26854.CDS.834 or g.26854.CDS.3907 or g.26854.CDS.3508

78. Hypoxanthine transport irreversible
   Hypoxanthine [extracellular space] → Hypoxanthine [cytosol]
   Genes: g.26854.CDS.2059

79. L-isoleucine transport via ABC system
   ATP [cytosol] + H2O [cytosol] + L-isoleucine [extracellular space] → ADP [cytosol] + H+ [cytosol] + L-isoleucine [cytosol] + phosphate [cytosol]
   Genes: 525370.3.1451_22.peg or 525370.3.1452_23.peg or 525370.3.1453_26.peg or 525370.3.1454_25.peg or 525370.3.1455_24.peg

80. isethionate transport via ABC system
   ATP [cytosol] + H2O [cytosol] + Isethionic acid [extracellular space] → ADP [cytosol] + H+ [cytosol] + Isethionic acid [cytosol] + phosphate [cytosol]
   Genes: (g.26854.CDS.1796 or g.26854.CDS.4846) and (g.26854.CDS.939 or g.26854.CDS.4465 or g.26854.CDS.1239) and (g.26854.CDS.1278 or g.26854.CDS.1898 or g.26854.CDS.4477)

81. L-cysteate transport via ABC system
   L-cysteate(1-) [extracellular space] + ATP [cytosol] + H2O [cytosol] → L-cysteate(1-) [cytosol] + ADP [cytosol] + H+ [cytosol] + phosphate [cytosol]
   Genes: (g.26854.CDS.4465 or g.26854.CDS.939 or g.26854.CDS.1239) and (g.26854.CDS.1278 or g.26854.CDS.4477 or g.26854.CDS.1898) and (g.26854.CDS.4846 or g.26854.CDS.1796)

82. L-leucine transport via ABC system
   ATP [cytosol] + H2O [cytosol] + L-leucine [extracellular space] → ADP [cytosol] + H+ [cytosol] + L-leucine [cytosol] + phosphate [cytosol]
   Genes: 525370.3.1451_22.peg or 525370.3.1452_23.peg or 525370.3.1453_26.peg or 525370.3.1454_25.peg or 525370.3.1455_24.peg

83. L-Lactate Reversible Transport via Proton Symport
   H+ [extracellular space] + L-lactate [extracellular space] ⇌ H+ [cytosol] + L-lactate [cytosol]
   Genes: g.26854.CDS.1302

84. maltohexaose transport via ABC system
   ATP [cytosol] + H2O [cytosol] + Maltohexaose [extracellular space] → ADP [cytosol] + H+ [cytosol] + Maltohexaose [cytosol] + phosphate [cytosol]
   Genes: ((g.26854.CDS.4533)) or ((g.26854.CDS.4730)) or ((g.26854.CDS.4682))

85. Maltotriose transport via ABC system, EC 3.6.3
   ATP [cytosol] + H2O [cytosol] + maltotriose [extracellular space] → ADP [cytosol] + H+ [cytosol] + maltotriose [cytosol] + phosphate [cytosol]
   Genes: (g.26854.CDS.4730) and (g.26854.CDS.4682) and (g.26854.CDS.4533)

86. maltose transport via ABC system, EC 3.6.3.19
   ATP [cytosol] + H2O [cytosol] + Maltose [extracellular space] → ADP [cytosol] + H+ [cytosol] + Maltose [cytosol] + phosphate [cytosol]
   Genes: (g.26854.CDS.4730) and (g.26854.CDS.4682) and (g.26854.CDS.4533)

87. D-mannose transport in via proton symport reversible
   H+ [extracellular space] + D-Mannose [extracellular space] ⇌ H+ [cytosol] + D-Mannose [cytosol]
   Genes: g.26854.CDS.168

88. L-methionyl-L-alanine transport via ABC system
   ATP [cytosol] + H2O [cytosol] + L-methionyl-L-alanine [extracellular space] → ADP [cytosol] + H+ [cytosol] + L-methionyl-L-alanine [cytosol] + phosphate [cytosol]
   Genes: ((g.26854.CDS.377 or g.26854.CDS.4612 or g.26854.CDS.2804)) or ((g.26854.CDS.2927 or g.26854.CDS.525 or g.26854.CDS.4312 or g.26854.CDS.441)) or ((g.26854.CDS.3362 or g.26854.CDS.2308 or g.26854.CDS.2705 or g.26854.CDS.4206 or g.26854.CDS.2188 or g.26854.CDS.4929 or g.26854.CDS.4221 or g.26854.CDS.916 or g.26854.CDS.1604 or g.26854.CDS.879))

89. D-methionine transport via ABC system
   ATP [cytosol] + H2O [cytosol] + D-Methionine [extracellular space] → ADP [cytosol] + H+ [cytosol] + D-Methionine [cytosol] + phosphate [cytosol]
   Genes: (g.26854.CDS.592) and (g.26854.CDS.371)

90. L-methionine S-oxide transport via ABC system
   ATP [cytosol] + H2O [cytosol] + L-Methionine Sulfoxide [extracellular space] → ADP [cytosol] + H+ [cytosol] + L-Methionine Sulfoxide [cytosol] + phosphate [cytosol]
   Genes: (g.26854.CDS.592) and (g.26854.CDS.371)

91. L-methionine R-oxide transport via ABC system
   ATP [cytosol] + H2O [cytosol] + L-methionine-R-sulfoxide [extracellular space] → ADP [cytosol] + H+ [cytosol] + L-methionine-R-sulfoxide [cytosol] + phosphate [cytosol]
   Genes: (g.26854.CDS.592) and (g.26854.CDS.371)

92. L-methionine transport via ABC system
   ATP [cytosol] + H2O [cytosol] + L-methionine [extracellular space] → ADP [cytosol] + H+ [cytosol] + L-methionine [cytosol] + phosphate [cytosol]
   Genes: 525370.3.873_23.peg or 525370.3.874_25.peg

93. Menaquinone Secretion/ Uptake (Menaquinone 8)
   Menaquinone 8 [cytosol] ⇌ Menaquinone 8 [extracellular space]

94. manganese transport in via proton symport
   H+ [extracellular space] + Mn2+ [extracellular space] → H+ [cytosol] + Mn2+ [cytosol]
   Genes: g.26854.CDS.4622

95. MOPS transport via ABC system
   ATP [cytosol] + H2O [cytosol] + 3-(n-Morpholino)Propanesulfonic Acid [extracellular space] → ADP [cytosol] + H+ [cytosol] + 3-(n-Morpholino)Propanesulfonic Acid [cytosol] + phosphate [cytosol]
   Genes: (g.26854.CDS.1278 or g.26854.CDS.1898 or g.26854.CDS.4477) and (g.26854.CDS.1239 or g.26854.CDS.4465 or g.26854.CDS.939) and (g.26854.CDS.1796 or g.26854.CDS.4846)

96. methanesulfonate transport via ABC system (periplasm)
   ATP [cytosol] + H2O [cytosol] + methanesulfonate [extracellular space] → ADP [cytosol] + H+ [cytosol] + methanesulfonate [cytosol] + phosphate [cytosol]
   Genes: (g.26854.CDS.4477 or g.26854.CDS.1898 or g.26854.CDS.1278) and (g.26854.CDS.4465 or g.26854.CDS.939 or g.26854.CDS.1239) and (g.26854.CDS.4846 or g.26854.CDS.1796)

97. Nicotinic acid transport by proton symport reversible
   H+ [cytosol] + Nicotinate [cytosol] ⇌ H+ [extracellular space] + Nicotinate [extracellular space]

98. Sodium Proton Antiporter (H:Na Is 1:1)
   H+ [extracellular space] + Sodium [cytosol] ⇌ H+ [cytosol] + Sodium [extracellular space]
   Genes: ((g.26854.CDS.2472)) or ((g.26854.CDS.3511 or g.26854.CDS.844)) or ((g.26854.CDS.844 or g.26854.CDS.3511))

99. Transport of Ammonium ion, EC 3.2.1.18
   Ammonium [extracellular space] ⇌ Ammonium [cytosol]

100. nitrate transport in via proton symport
   H+ [extracellular space] + Nitrate [extracellular space] → H+ [cytosol] + Nitrate [cytosol]
   Genes: g.26854.CDS.3825

101. nitrate transport in via nitrite antiport
   Nitrite [cytosol] + Nitrate [extracellular space] → Nitrite [extracellular space] + Nitrate [cytosol]
   Genes: 525370.3.3154_9.peg

102. O2 Transport (Diffusion)
   O2 [extracellular space] ⇌ O2 [cytosol]

103. Fatty Acid Transport via Diffusion
   octadecanoate (n-C18:0) [extracellular space] ⇌ octadecanoate (n-C18:0) [cytosol]

104. Oxalate secretion by diffusion
   oxalate(2-) [cytosol] → oxalate(2-) [extracellular space]

105. phenylacetate transport in via proton symporter
   H+ [extracellular space] + phenylacetate [extracellular space] ⇌ H+ [cytosol] + phenylacetate [cytosol]

106. Lead (Pb+2) ABC transporter
   ATP [cytosol] + H2O [cytosol] + Lead [cytosol] → ADP [cytosol] + H+ [cytosol] + Lead [extracellular space] + phosphate [cytosol]
   Genes: g.26854.CDS.3907 or g.26854.CDS.3508 or g.26854.CDS.960 or g.26854.CDS.834

107. L-phenylalanine reversible transport via proton symport
   H+ [extracellular space] + L-phenylalanine [extracellular space] ⇌ H+ [cytosol] + L-phenylalanine [cytosol]
   Genes: 525370.3.3843_17.peg

108. pimelate transport via diffusion, reversible
   Pimelate [extracellular space] ⇌ Pimelate [cytosol]

109. phosphate transport via ABC system, EC 3.6.3.27
   ATP [cytosol] + H2O [cytosol] + phosphate [extracellular space] → ADP [cytosol] + H+ [cytosol] + 2 phosphate [cytosol]
   Genes: (g.26854.CDS.2680) and (g.26854.CDS.2024) and (g.26854.CDS.2536) and (g.26854.CDS.2404)

110. Transport of Orthophosphate, EC 3.2.1.18
   H+ [extracellular space] + phosphate [extracellular space] ⇌ H+ [cytosol] + phosphate [cytosol]
   Genes: g.26854.CDS.2149

111. Pantothenate sodium symporter
   Sodium [extracellular space] + (R)-Pantothenate [extracellular space] → Sodium [cytosol] + (R)-Pantothenate [cytosol]
   Genes: 525370.3.3389_1.peg

112. Diphosphate exporter
   Diphosphate [cytosol] → Diphosphate [extracellular space]
   Genes: g.26854.CDS.2149

113. Transport of Proline via Pat4
   L-proline [extracellular space] ⇌ L-proline [cytosol]
   Genes: g.26854.CDS.2747 or g.26854.CDS.738 or g.26854.CDS.4020 or g.26854.CDS.4105

114. L-proline transport via ABC system
   ATP [cytosol] + H2O [cytosol] + L-proline [extracellular space] → ADP [cytosol] + H+ [cytosol] + phosphate [cytosol] + L-proline [cytosol]
   Genes: ((g.26854.CDS.3516 or g.26854.CDS.679)) or ((g.26854.CDS.361))

115. L proline transport in via proton symport
   H+ [extracellular space] + L-proline [extracellular space] → H+ [cytosol] + L-proline [cytosol]
   Genes: g.26854.CDS.738 or g.26854.CDS.2747 or g.26854.CDS.4020 or g.26854.CDS.4105

116. Putrescine-ABC transport, EC 3.6.3.31
   ATP [cytosol] + H2O [cytosol] + Putrescine [extracellular space] → ADP [cytosol] + H+ [cytosol] + phosphate [cytosol] + Putrescine [cytosol]
   Genes: (g.26854.CDS.507) and (g.26854.CDS.584) and (g.26854.CDS.297)

117. Pyridoxamine transport via ECF transporter
   ATP [cytosol] + H2O [cytosol] + Pyridoxamine [extracellular space] → ADP [cytosol] + H+ [cytosol] + phosphate [cytosol] + Pyridoxamine [cytosol]

118. Pyridoxine transport via ECF transporter
   ATP [cytosol] + H2O [cytosol] + Pyridoxine [extracellular space] → ADP [cytosol] + H+ [cytosol] + phosphate [cytosol] + Pyridoxine [cytosol]

119. Pyridoxal transport via ECF transporter
   ATP [cytosol] + H2O [cytosol] + Pyridoxal [extracellular space] → ADP [cytosol] + H+ [cytosol] + phosphate [cytosol] + Pyridoxal [cytosol]

120. Transport of Pyruvate Reversible via Proton Symport
   H+ [extracellular space] + Pyruvate [extracellular space] ⇌ H+ [cytosol] + Pyruvate [cytosol]

121. Ubiquinone-8 uptake via ABC transporter
   ATP [cytosol] + H2O [cytosol] + Ubiquinone-8 [extracellular space] → ADP [cytosol] + H+ [cytosol] + phosphate [cytosol] + Ubiquinone-8 [cytosol]

122. riboflavin transport in via proton symport
   H+ [extracellular space] + Riboflavin [extracellular space] → H+ [cytosol] + Riboflavin [cytosol]

123. Postulated Transport Reaction
   Riboflavin [extracellular space] ⇌ Riboflavin [cytosol]
   Genes: 525370.3.3665.peg

124. L-serine reversible transport via proton symport
   H+ [extracellular space] + L-serine [extracellular space] ⇌ H+ [cytosol] + L-serine [cytosol]
   Genes: g.26854.CDS.4079

125. Siroheme transport via ABC system
   ATP [cytosol] + H2O [cytosol] + Siroheme [extracellular space] → ADP [cytosol] + H+ [cytosol] + phosphate [cytosol] + Siroheme [cytosol]

126. sulfate transport in via proton symport
   H+ [extracellular space] + sulfate [extracellular space] ⇌ H+ [cytosol] + sulfate [cytosol]
   Genes: g.26854.CDS.919 or g.26854.CDS.788 or g.26854.CDS.487

127. spermidine transport via ABC system, EC 3.6.3.31
   ATP [cytosol] + H2O [cytosol] + Spermidine [extracellular space] → ADP [cytosol] + H+ [cytosol] + phosphate [cytosol] + Spermidine [cytosol]
   Genes: (g.26854.CDS.507) and (g.26854.CDS.297) and (g.26854.CDS.584)

128. Dopamine transport out via proton symport
   H+ [cytosol] + Serotonin [cytosol] → H+ [extracellular space] + Serotonin [extracellular space]

129. succinate transport via proton symport
   H+ [extracellular space] + Succinate [extracellular space] ⇌ H+ [cytosol] + Succinate [cytosol]

130. sulfoacetate transport via ABC system
   ATP [cytosol] + H2O [cytosol] + sulfoacetate [extracellular space] → ADP [cytosol] + H+ [cytosol] + phosphate [cytosol] + sulfoacetate [cytosol]
   Genes: (g.26854.CDS.1898 or g.26854.CDS.4477 or g.26854.CDS.1278) and (g.26854.CDS.939 or g.26854.CDS.4465 or g.26854.CDS.1239) and (g.26854.CDS.4846 or g.26854.CDS.1796)

131. sulfate transport via ABC system, EC 3.6.3.25
   ATP [cytosol] + H2O [cytosol] + sulfate [extracellular space] → ADP [cytosol] + H+ [cytosol] + phosphate [cytosol] + sulfate [cytosol]
   Genes: (g.26854.CDS.4112) and (g.26854.CDS.4078 or g.26854.CDS.4548) and (g.26854.CDS.4244) and (g.26854.CDS.3953)

132. taurine transport via ABC system, EC 3.6.3.36
   ATP [cytosol] + H2O [cytosol] + Taurine [extracellular space] → ADP [cytosol] + H+ [cytosol] + phosphate [cytosol] + Taurine [cytosol]
   Genes: (g.26854.CDS.1278 or g.26854.CDS.1898 or g.26854.CDS.4477) and (g.26854.CDS.939 or g.26854.CDS.4465 or g.26854.CDS.1239) and (g.26854.CDS.4846 or g.26854.CDS.1796)

133. thiamine transport via ABC system
   ATP [cytosol] + H2O [cytosol] + Thiamin [extracellular space] → ADP [cytosol] + H+ [cytosol] + phosphate [cytosol] + Thiamin [cytosol]
   Genes: 525370.3.1165_23.peg or 525370.3.1166_24.peg or 525370.3.1167_25.peg

134. Thiamine Transport in via Proton Antiport
   H+ [cytosol] + Thiamin [extracellular space] ⇌ H+ [extracellular space] + Thiamin [cytosol]
   Genes: g.26854.CDS.4398

135. L-tryptophan reversible transport via proton symport
   H+ [extracellular space] + L-tryptophan [extracellular space] ⇌ H+ [cytosol] + L-tryptophan [cytosol]
   Genes: 525370.3.3843_17.peg

136. Tryptamine transport out via proton symport
   H+ [cytosol] + Tryptamine [cytosol] → H+ [extracellular space] + Tryptamine [extracellular space]

137. thiosulfate transport via ABC system, EC 3.6.3.25
   ATP [cytosol] + H2O [cytosol] + thiosulfate(2-) [extracellular space] → ADP [cytosol] + H+ [cytosol] + phosphate [cytosol] + thiosulfate(2-) [cytosol]
   Genes: ((g.26854.CDS.4078 or g.26854.CDS.4548)) or ((g.26854.CDS.4244))

138. L-tyrosine reversible transport via proton symport
   H+ [extracellular space] + L-tyrosine [extracellular space] ⇌ H+ [cytosol] + L-tyrosine [cytosol]
   Genes: 525370.3.3843_17.peg

139. uracil transport in via proton symport
   H+ [extracellular space] + uracil [extracellular space] → H+ [cytosol] + uracil [cytosol]
   Genes: ((g.26854.CDS.4398)) or ((g.26854.CDS.3067))

140. Urea Transport via Facilitate Diffusion
   Urea [extracellular space] ⇌ Urea [cytosol]
   Genes: g.26854.CDS.1436

141. L-valine transport via ABC system
   ATP [cytosol] + H2O [cytosol] + L-valine [extracellular space] → ADP [cytosol] + H+ [cytosol] + phosphate [cytosol] + L-valine [cytosol]
   Genes: 525370.3.1451_22.peg or 525370.3.1452_23.peg or 525370.3.1453_26.peg or 525370.3.1454_25.peg or 525370.3.1455_24.peg

142. Major Facilitator (Mfs) Tcdb:2.A.18.6.3
   L-glutamate [extracellular space] + Sodium [extracellular space] → L-glutamate [cytosol] + Sodium [cytosol]
   Genes: g.26854.CDS.4466

143. Major Facilitator(MFS) TCDB:2.A.1.14.6
   Chloride [extracellular space] ⇌ Chloride [cytosol]
   Genes: g.26854.CDS.1507

144. 7-Aminoclonazepam transport, reversible, hypothetical reaction
   7-Aminoclonazepam [extracellular space] ⇌ 7-Aminoclonazepam [cytosol]

145. 7-Amino Nitrozepam transport, reversible, hypothetical reaction
   7-Amino Nitrozepam [extracellular space] ⇌ 7-Amino Nitrozepam [cytosol]

146. Chloramphenicol transport, reversible, hypothetical reaction
   Chloramphenicol [extracellular space] ⇌ Chloramphenicol [cytosol]

147. Clonazepam transport, reversible, hypothetical reaction
   Clonazepam [extracellular space] ⇌ Clonazepam [cytosol]

148. Nitrosochloramphenicol transport, reversible, hypothetical reaction
   Nitrosochloramphenicol [extracellular space] ⇌ Nitrosochloramphenicol [cytosol]

149. Nitrazepam transport, reversible, hypothetical reaction
   Nitrazepam, Benzalin, Neozepam [extracellular space] ⇌ Nitrazepam, Benzalin, Neozepam [cytosol]

150. Copper transport via ABC system, EC 3.6.3.4
   ATP [cytosol] + Cu2+ [extracellular space] + H2O [cytosol] → ADP [cytosol] + Cu2+ [cytosol] + H+ [cytosol] + phosphate [cytosol]
   Genes: g.26854.CDS.3508 or g.26854.CDS.3907 or g.26854.CDS.960 or g.26854.CDS.834

151. Copper export via ATPase, EC 3.6.3, 3.6.3.4
   ATP [cytosol] + Cu2+ [cytosol] + H2O [cytosol] → ADP [cytosol] + Cu2+ [extracellular space] + H+ [cytosol] + phosphate [cytosol]
   Genes: g.26854.CDS.960 or g.26854.CDS.834 or g.26854.CDS.3907 or g.26854.CDS.3508

152. magnesium transport via ABC system, EC 3.6.3.2
   ATP [cytosol] + H2O [cytosol] + magnesium [extracellular space] → ADP [cytosol] + H+ [cytosol] + magnesium [cytosol] + phosphate [cytosol]

153. magnesium transport in/out via permease (no H+)
   magnesium [cytosol] ⇌ magnesium [extracellular space]
   Genes: ((g.26854.CDS.3639)) or ((g.26854.CDS.4614 or g.26854.CDS.391))

154. propionate transport in via proton symport irreversible
   H+ [extracellular space] + Propionate [extracellular space] → H+ [cytosol] + Propionate [cytosol]

155. Propionate transport via proton symport reversible
   H+ [cytosol] + Propionate [cytosol] ⇌ H+ [extracellular space] + Propionate [extracellular space]

156. D-ribose transport out via ABC system
   ATP [cytosol] + H2O [cytosol] + D-ribose [cytosol] → ADP [cytosol] + H+ [cytosol] + phosphate [cytosol] + D-ribose [extracellular space]
   Genes: (g.26854.CDS.53) and (g.26854.CDS.887) and (g.26854.CDS.53)

157. D-ribose transport via ABC system, EC 3.6.3.17
   ATP [cytosol] + H2O [cytosol] + D-ribose [extracellular space] → ADP [cytosol] + H+ [cytosol] + phosphate [cytosol] + D-ribose [cytosol]
   Genes: (g.26854.CDS.53) and (g.26854.CDS.887) and (g.26854.CDS.53)

Subsystem: Transport, extracellular